iCN652 (dxg-9527/mqc): Transport, extracellular
Organism: Acinetobacter baumannii AYE
42 reactions and 14 genes.
The model file names no subsystems; reactions are grouped by the subsystem or pathway that their identifiers have in BiGG, VMH, KEGG or MetaCyc, so a group may be only a fragment of its pathway.

1. Maltose transport in via proton symport (MALTt2)
   H+ [extracellular space] + Maltose C12H22O11 [extracellular space] -> H+ [cytosol] + Maltose C12H22O11 [cytosol]

2. Trehalose transport in via proton symporter (TREt2)
   H+ [extracellular space] + Trehalose [extracellular space] -> H+ [cytosol] + Trehalose [cytosol]

3. Acetate transporter (ACtr)
   Acetate [extracellular space] -> Acetate [cytosol]

4. 2 oxoglutarate reversible transport via symport (AKGt2r)
   2-Oxoglutarate [extracellular space] + H+ [extracellular space] -> 2-Oxoglutarate [cytosol] + H+ [cytosol]
   Genes: ABAYE0815

5. Citrate reversible transport via symport (CITt2r)
   Citrate [extracellular space] + H+ [extracellular space] -> Citrate [cytosol] + H+ [cytosol]

6. Formate transport via diffusion (FORt)
   Formate [extracellular space] -> Formate [cytosol]

7. Fumarate transport via proton symport (2 H) (FUMt2_2)
   Fumarate [extracellular space] + 2 H+ [extracellular space] -> Fumarate [cytosol] + 2 H+ [cytosol]
   Genes: ABAYE1360 or ABAYE1202

8. Malate transport via proton symport (2 H) (MALt2_2)
   2 H+ [extracellular space] + L-Malate [extracellular space] -> 2 H+ [cytosol] + L-Malate [cytosol]
   Genes: ABAYE1360 or ABAYE1202

9. Succinate transport via proton symport (SUCCt2r)
   H+ [extracellular space] + Succinate [extracellular space] -> H+ [cytosol] + Succinate [cytosol]
   Genes: ABAYE2858

10. Glycolate transport via diffusion (GLYCLTt)
   Glycolate C2H3O3 [extracellular space] -> Glycolate C2H3O3 [cytosol]

11. L alanine reversible transport via proton symport (ALAt2r)
   L-Alanine [extracellular space] + H+ [extracellular space] -> L-Alanine [cytosol] + H+ [cytosol]

12. Alanine-Sodium symporter (ALAt4)
   L-Alanine [extracellular space] + Sodium [extracellular space] -> L-Alanine [cytosol] + Sodium [cytosol]
   Genes: ABAYE0689

13. L arganine reversible transport via proton symport (ARGt2r)
   L-Arginine [extracellular space] + H+ [extracellular space] -> L-Arginine [cytosol] + H+ [cytosol]

14. L-asparagine transport in via sodium symport (ASNt4)
   L-Asparagine [extracellular space] + Sodium [extracellular space] -> L-Asparagine [cytosol] + Sodium [cytosol]

15. L cysteine reversible transport via proton symport (CYSt2r)
   L-Cysteine [extracellular space] + H+ [extracellular space] -> L-Cysteine [cytosol] + H+ [cytosol]

16. L-glutamine transport via diffusion (GLNt)
   L-Glutamine [extracellular space] -> L-Glutamine [cytosol]

17. L glutamine reversible transport via proton symport (GLNt2r)
   L-Glutamine [extracellular space] + H+ [extracellular space] -> L-Glutamine [cytosol] + H+ [cytosol]

18. Glycine reversible transport via proton symport (GLYt2r)
   Glycine [extracellular space] + H+ [extracellular space] -> Glycine [cytosol] + H+ [cytosol]

19. Glycine transport via sodium symport (GLYt4)
   Glycine [extracellular space] + Sodium [extracellular space] -> Glycine [cytosol] + Sodium [cytosol]

20. L methionine reversible transport via proton symport (METt2r)
   H+ [extracellular space] + L-Methionine [extracellular space] -> H+ [cytosol] + L-Methionine [cytosol]

21. L-phenylalanine transport via diffusion (extracellular to cytosol) (PHEtec)
   L-Phenylalanine [extracellular space] -> L-Phenylalanine [cytosol]

22. L proline reversible transport via proton symport (PROt2r)
   H+ [extracellular space] + L-Proline [extracellular space] -> H+ [cytosol] + L-Proline [cytosol]
   Genes: ABAYE1328 or ABAYE2834

23. Na+/Proline-L symporter (PROt4)
   Sodium [extracellular space] + L-Proline [extracellular space] -> Sodium [cytosol] + L-Proline [cytosol]
   Genes: ABAYE2105

24. L-tyrosine transport (TYRt)
   L-Tyrosine [extracellular space] -> L-Tyrosine [cytosol]

25. Urea transport via facilitate diffusion (UREAt)
   Urea CH4N2O [extracellular space] -> Urea CH4N2O [cytosol]

26. Choline transport via proton symport (CHLt2)
   Choline C5H14NO [extracellular space] + H+ [extracellular space] -> Choline C5H14NO [cytosol] + H+ [cytosol]
   Genes: ABAYE2963 or (ABAYE2864 or ABAYE2865 or ABAYE0190)

27. Deoxyadenosine transport in via proton symport (DADNt2)
   Deoxyadenosine [extracellular space] + H+ [extracellular space] -> Deoxyadenosine [cytosol] + H+ [cytosol]

28. Deoxycytidine transport in via proton symport (DCYTt2)
   Deoxycytidine [extracellular space] + H+ [extracellular space] -> Deoxycytidine [cytosol] + H+ [cytosol]

29. Deoxyguanosine transport in via proton symport (DGSNt2)
   Deoxyguanosine [extracellular space] + H+ [extracellular space] -> Deoxyguanosine [cytosol] + H+ [cytosol]

30. Deoxyuridine transport in via proton symport (DURIt2)
   Deoxyuridine [extracellular space] + H+ [extracellular space] -> Deoxyuridine [cytosol] + H+ [cytosol]

31. Guanosine transport in via proton symport (GSNt2)
   Guanosine [extracellular space] + H+ [extracellular space] -> Guanosine [cytosol] + H+ [cytosol]

32. Uridine transport in via proton symport (URIt2)
   H+ [extracellular space] + Uridine [extracellular space] -> H+ [cytosol] + Uridine [cytosol]

33. Benzoate transport (diffusion) (BZt)
   Benzoate [extracellular space] -> Benzoate [cytosol]

34. Sodium transport (uniport) (NAt)
   Sodium [extracellular space] <-> Sodium [cytosol]

35. O2 transport  diffusion (O2t)
   O2 [extracellular space] <-> O2 [cytosol]

36. Ammonia reversible transport (NH4t)
   Ammonium [extracellular space] <-> Ammonium [cytosol]
   Genes: ABAYE0735 or ABAYE3548

37. H2O transport via diffusion (H2Ot)
   H2O [extracellular space] <-> H2O [cytosol]

38. L arabinoase extracellular transport (ARAB_Lt)
   L-Arabinose [extracellular space] -> L-Arabinose [cytosol]

39. Glycerol transport via channel (GLYCt)
   Glycerol [cytosol] -> Glycerol [extracellular space]

40. D xylose reversible transport (XYLt)
   D-Xylose [extracellular space] -> D-Xylose [cytosol]

41. D-aspartate transport, extracellular (ASPDTDe)
   D-Aspartate [cytosol] -> D-Aspartate [extracellular space]

42. Pyruvate transport in via proton symport (PYRt2)
   H+ [extracellular space] + Pyruvate [extracellular space] -> H+ [cytosol] + Pyruvate [cytosol]